O-glycan degradation in Campylobacter coli LMG 23342
Subsystem of AGORA2 Campylobacter coli LMG 23342, a genome-scale metabolic model of Campylobacter coli LMG 23342, version 2.01. It holds 4 reactions and 1 gene.

1. GD1b synthase
   CMP-N-acetyl-beta-neuraminate(2-) + ganglioside GM1 <=> CMP + GD1b + H+  (cytosol)
   Genes: CCO78_RS02475

2. GD2 synthase
   N-Acetyl-D-galactosaminyl-1,4-beta-N-acetylneuraminyl-2,3-alpha-D- galactosyl-1,4-beta-D-glucosylceramide + CMP-N-acetyl-beta-neuraminate(2-) <=> CMP + GD2 + H+  (cytosol)
   Genes: CCO78_RS02475

3. GQ1 synthase
   CMP-N-acetyl-beta-neuraminate(2-) + GT1a <=> CMP + GQ1 + H+  (cytosol)
   Genes: CCO78_RS02475

4. GT1b synthase
   CMP-N-acetyl-beta-neuraminate(2-) + N-acetylneuraminosyl-D-galactosyl-N-acetyl-D-galactosaminyl-(N-acetylneuraminosyl)-D-galactosyl-D-glucosylceramide dianion <=> CMP + GT1b + H+  (cytosol)
   Genes: CCO78_RS02475